PURINE METABOLISM in an organism or community that the file does not name
Subsystem of OCT_reduced_model_CF_WT_P2_Bio143 (LewisLabUCSD/iCHO3K), a genome-scale metabolic model of an organism or community that the file does not name. It holds 25 reactions and 25 genes.

1. ATP/AMP transport, peroxisomal (r0812)
   atp c10h12n5o13p3 [cytosol] + amp c10h12n5o7p [peroxisome] ⇌ amp c10h12n5o7p [cytosol] + atp c10h12n5o13p3 [peroxisome]
   Genes: Slc25a17

2. Adenosine 5-monophosphate phosphohydrolase (mitochondrial) (r0047), EC 3.1.3.5
   h2o + amp c10h12n5o7p → phosphate + adenosine  (mitochondrion)
   Genes: Nt5c2 or Nt5c1a or Nt5c3a or Nt5c or Nt5e or Nt5c1b or Nt5m

3. Adenosine deaminase (ADA), EC 3.5.4.4
   H+ + h2o + adenosine → ammonium + inosine  (cytosol)
   Genes: Ada

4. purine-nucleoside phosphorylase (Inosine) (PUNP5), EC 2.4.2.1, 2.4.2.15
   phosphate + inosine ⇌ alpha-d-ribose 1-phosphate + hypoxanthine  (cytosol)
   Genes: Pnp

5. purine-nucleoside phosphorylase (Deoxyinosine) (PUNP6), EC 2.4.2.1, 2.4.2.4
   phosphate + deoxyinosine ⇌ 2-deoxy-d-ribose 1-phosphate + hypoxanthine  (cytosol)
   Genes: Pnp

6. purine-nucleoside phosphorylase (Deoxyadenosine) (PUNP2), EC 2.4.2.1
   phosphate + deoxyadenosine ⇌ adenine + 2-deoxy-d-ribose 1-phosphate  (cytosol)
   Genes: Pnp

7. purine-nucleoside phosphorylase (Deoxyguanosine) (PUNP4), EC 2.4.2.1, 2.4.2.4
   phosphate + deoxyguanosine ⇌ 2-deoxy-d-ribose 1-phosphate + guanine  (cytosol)
   Genes: Pnp

8. purine-nucleoside phosphorylase (Guanosine) (PUNP3), EC 2.4.2.1, 2.4.2.15
   phosphate + guanosine ⇌ alpha-d-ribose 1-phosphate + guanine  (cytosol)
   Genes: Pnp

9. Adenosine deaminase, extracellular (ADAe), EC 3.5.4.4
   H+ + h2o + adenosine → ammonium + inosine  (extracellular space)
   Genes: Ada

10. glutamine phosphoribosyldiphosphate amidotransferase (GLUPRT), EC 2.4.2.14
   h2o + l-glutamine + 5-phospho-alpha-d-ribose 1-diphosphate → diphosphate + l-glutamate(1-) + 5-phospho-beta-d-ribosylamine  (cytosol)
   Genes: Ppat

11. phosphoribosylglycinamide synthase (PRAGSr), EC 6.3.4.13
   atp c10h12n5o13p3 + glycine + 5-phospho-beta-d-ribosylamine → H+ + phosphate + adp c10h12n5o10p2 + n1-(5-phospho-d-ribosyl)glycinamide  (cytosol)
   Genes: Gart

12. phosphoribosylglycinamide formyltransferase (GARFT), EC 2.1.2.2
   10-formyltetrahydrofolate + n1-(5-phospho-d-ribosyl)glycinamide → H+ + 5,6,7,8-tetrahydrofolate + n2-formyl-n1-(5-phospho-d-ribosyl)glycinamide  (cytosol)
   Genes: Gart

13. phosphoribosylformylglycinamidine synthase (PRFGS), EC 6.3.5.3
   atp c10h12n5o13p3 + h2o + l-glutamine + n2-formyl-n1-(5-phospho-d-ribosyl)glycinamide → H+ + l-glutamate(1-) + phosphate + adp c10h12n5o10p2 + 2-(formamido)-n1-(5-phospho-d-ribosyl)acetamidine  (cytosol)
   Genes: Pfas

14. 2-(Formamido)-N1-(5-phosphoribosyl)acetamidine cyclo-ligase (ADP-forming) Purine metabolism EC:6.3.3.1 (PRAIS)
   atp c10h12n5o13p3 + 2-(formamido)-n1-(5-phospho-d-ribosyl)acetamidine → 2 H+ + phosphate + adp c10h12n5o10p2 + 5-amino-1-(5-phospho-d-ribosyl)imidazole  (cytosol)
   Genes: Gart

15. phosphoribosylaminoimidazole carboxylase (AIRCr), EC 4.1.1.21
   co2 + 5-amino-1-(5-phospho-d-ribosyl)imidazole ⇌ H+ + 5-amino-1-(5-phospho-d-ribosyl)imidazole-4-carboxylate  (cytosol)
   Genes: Paics

16. phosphoribosylaminoimidazolesuccinocarboxamide synthase (PRASCS)
   l-aspartate(1-) + atp c10h12n5o13p3 + 5-amino-1-(5-phospho-d-ribosyl)imidazole-4-carboxylate ⇌ H+ + phosphate + adp c10h12n5o10p2 + (s)-2-[5-amino-1-(5-phospho-d-ribosyl)imidazole-4-carboxamido]succinate  (cytosol)
   Genes: Paics

17. adenylosuccinate lyase (ADSL2)
   (s)-2-[5-amino-1-(5-phospho-d-ribosyl)imidazole-4-carboxamido]succinate → fumarate + 5-amino-1-(5-phospho-d-ribosyl)imidazole-4-carboxamide  (cytosol)
   Genes: Adsl

18. phosphoribosylaminoimidazolecarboxamide formyltransferase (AICART), EC 2.1.2.3
   5-amino-1-(5-phospho-d-ribosyl)imidazole-4-carboxamide + 10-formyltetrahydrofolate ⇌ 5,6,7,8-tetrahydrofolate + 5-formamido-1-(5-phospho-d-ribosyl)imidazole-4-carboxamide  (cytosol)
   Genes: Atic

19. IMP cyclohydrolase (IMPC), EC 2.1.2.3, 3.5.4.10
   5-formamido-1-(5-phospho-d-ribosyl)imidazole-4-carboxamide → h2o + imp c10h11n4o8p  (cytosol)
   Genes: Atic

20. 5'-nucleotidase (IMP) (NTD11), EC 3.1.3.5, 3.1.3.99
   h2o + imp c10h11n4o8p → phosphate + inosine  (cytosol)
   Genes: Nt5c2 or Nt5c1b or Nt5c1a or Nt5c3a or Nt5e

21. Pyrophosphate phosphohydrolase EC:3.6.1.1 (r0009)
   h2o + diphosphate → H+ + 2 phosphate  (peroxisome)
   Genes: Ppa1 or Lhpp or LOC100756805

22. AMP:pyrophosphate phosphoribosyltransferase Purine metabolism EC:2.4.2.7 (r0051), EC 2.4.2.8
   diphosphate + amp c10h12n5o7p ⇌ adenine + 5-phospho-alpha-d-ribose 1-diphosphate  (extracellular space)
   Genes: Hprt1 and Aprt

23. Guanosine 5-triphosphate pyrophosphohydrolase Purine metabolism EC:3.6.1.19 (r0119)
   h2o + gtp c10h12n5o14p3 → H+ + diphosphate + gmp c10h12n5o8p  (cytosol)
   Genes: Itpa

24. xanthine dehydrogenase (XAND), EC 1.17.1.4
   h2o + NAD+ + xanthine → H+ + NADH + urate c5h4n4o3  (cytosol)
   Genes: Xdh

25. RE2888 (RE2888C)
   hydrogen peroxide + urate c5h4n4o3 ⇌ urea ch4n2o + alloxan  (cytosol)
   Genes: Tpo or Prdx6

Genes: Slc25a17, Gart, Nt5c2, Nt5c1a, Nt5c3a, Nt5c, Nt5e, Nt5c1b, Nt5m, Ada, Adsl, Atic, Paics, Ppat, Pfas, Pnp, Ppa1, Lhpp, LOC100756805, Hprt1, Aprt, Itpa, Tpo, Prdx6, Xdh